Drug metabolism - other enzymes in Burkholderia mallei (strain SAVP1)
Subsystem of Path2Models BMID000000140583, a genome-scale metabolic model of Burkholderia mallei (strain SAVP1). It holds 1 reaction and 1 gene.
The model assigns no subsystems; reactions are grouped by the KEGG pathway of their KEGG reaction, so a group may be only a fragment of its pathway. Arrows are two-way because the pipeline did not curate directions.

1. S-Adenosyl-L-methionine:thiopurine S-methyltransferase, EC 2.1.1.67
   H(+) + 6-methylthiopurine + S-adenosyl-L-homocysteine ⇌ purine-6-thiol + S-adenosyl-L-methionine  (intracellular)
   Genes: MetaCyc_GHFL_2754_MONOMER